E. coli iJR904 (bioasp/meneco-pp): Pyruvate metabolism
Organism: an organism or community that the file does not name
8 reactions.
The model file names no subsystems; reactions are grouped by the subsystem or pathway that their identifiers have in BiGG, VMH, KEGG or MetaCyc, so a group may be only a fragment of its pathway.

reaction | equation | compartment | EC | gene rule | PMID
ACALDi | Acetaldehyde + CoA + NAD+ → H+ + Acetyl-CoA + NADH | cytosol | - | - | -
Acetaldehyde dehydrogenase | Acetyl-CoA + 2 H+ + 2 NADH ⇌ 2 NAD+ + Ethanol + CoA | cytosol | - | - | -
Phosphotransacetylase | Acetyl-CoA + Phosphate ⇌ Acetyl phosphate + CoA | cytosol | 2.3.1.8 | - | -
Acetate kinase | Acetate + ATP C10H12N5O13P3 ⇌ ADP C10H12N5O10P2 + Acetyl phosphate | cytosol | 2.7.2.1, 2.7.2.15 | - | -
Acetyl-CoA synthetase | Acetate + ATP C10H12N5O13P3 + CoA → Diphosphate + AMP C10H12N5O7P + Acetyl-CoA | cytosol | 6.2.1.1 | - | -
D-lactate dehydrogenase | lac-D + NAD+ ⇌ Pyruvate + H+ + NADH | cytosol | 1.1.1.28 | - | -
Pyruvate formate lyase | CoA + Pyruvate → Formate + Acetyl-CoA | cytosol | 2.3.1.54 | - | -
Formate-hydrogen lyase | Formate + H+ → CO2 + Hydrogen | cytosol | - | - | -